Glycine, serine and threonine metabolism in Bifidobacterium bohemicum
Subsystem of 638617.0 (lanl/friendlyNets), a genome-scale metabolic model of Bifidobacterium bohemicum. It holds 17 reactions and 18 genes.
The model file names no subsystems; reactions are grouped by the subsystem or pathway that their identifiers have in BiGG, VMH, KEGG or MetaCyc, so a group may be only a fragment of its pathway.

1. ATP:L-aspartate 4-phosphotransferase, EC 2.7.2.4
   ATP + L-Aspartate ⇌ 4-Phospho-L-aspartate + ADP  (cytosol)
   Genes: SCB94256.1 or SCB94228.1

2. L-Aspartate-4-semialdehyde:NADP+ oxidoreductase (phosphorylating), EC 1.2.1.11
   NADPH + H+ + 4-Phospho-L-aspartate → NADP + Phosphate + L-Aspartate4-semialdehyde  (cytosol)
   Genes: SCB94281.1

3. L-Homoserine:NAD+ oxidoreductase, EC 1.1.1.3
   L-Homoserine + NAD ⇌ NADH + H+ + L-Aspartate4-semialdehyde  (cytosol)
   Genes: SCC10379.1

4. L-Homoserine:NADP+ oxidoreductase, EC 1.1.1.3
   NADP + L-Homoserine ⇌ NADPH + H+ + L-Aspartate4-semialdehyde  (cytosol)
   Genes: SCC10379.1

5. ATP:(R)-glycerate 3-phosphotransferase, EC 2.7.1.31
   Glycerate + ATP → 3-Phosphoglycerate + ADP + H+  (cytosol)
   Genes: SCC08906.1

6. 3-Phospho-D-glycerate:NAD+ 2-oxidoreductase, EC 1.1.1.95
   NAD + 3-Phosphoglycerate ⇌ 3-Phosphonooxypyruvate + NADH + H+  (cytosol)
   Genes: SCB74629.1

7. ATP:L-homoserine O-phosphotransferase, EC 2.7.1.39
   ATP + L-Homoserine → O-Phospho-L-homoserine + ADP + H+  (cytosol)
   Genes: SCC10403.1

8. O-phospho-L-homoserine phosphate-lyase (adding water;L-threonine-forming), EC 4.2.3.1, 4.2.99.2
   H2O + O-Phospho-L-homoserine → Phosphate + L-Threonine  (cytosol)
   Genes: SCB77747.1

9. L-threonine acetaldehyde-lyase (glycine-forming), EC 4.1.2.5
   L-Threonine ⇌ Glycine + Acetaldehyde  (cytosol)
   Genes: SCB73165.1

10. 5,10-Methylenetetrahydrofolate:glycine hydroxymethyltransferase, EC 2.1.2.1
   H2O + Glycine + 5-10-Methylenetetrahydrofolate ⇌ Tetrahydrofolate + L-Serine  (cytosol)
   Genes: SCB99717.1

11. L-serine ammonia-lyase, EC 4.2.1.13, 4.3.1.17, 4.3.1.19
   L-Serine → NH3 + Pyruvate  (cytosol)
   Genes: SCC06282.1 and SCC06255.1

12. L-serine hydro-lyase (adding homocysteine; L-cystathionine-forming), EC 4.2.1.22
   L-Serine + Homocysteine → H2O + (2R)-2-azaniumyl-4-{[(2R)-2-azaniumyl-2-carboxylatoethyl]sulfanyl}butanoate  (cytosol)

13. S-aminomethyldihydrolipoylprotein:(6S)-tetrahydrofolate aminomethyltransferase (ammonia-forming), EC 2.1.2.10
   S-Aminomethyldihydrolipoylprotein + Tetrahydrofolate → NH3 + 5-10-Methylenetetrahydrofolate + Dihydrolipolprotein  (cytosol)
   Genes: SCC10828.1

14. dihydrolipoylprotein:NAD+ oxidoreductase, EC 1.8.1.4
   NAD + Dihydrolipolprotein ⇌ NADH + Lipoylprotein + H+  (cytosol)
   Genes: SCB78699.1

15. L-Allothreonine acetaldehyde-lyase, EC 4.1.2.48, 4.1.2.49, 4.1.2.5
   L-Allothreonine ⇌ Glycine + Acetaldehyde  (cytosol)
   Genes: SCB73165.1

16. Succinyl-CoA:glycine C-succinyl-transferase(decarboxylating), EC 2.3.1.37
   Glycine + H+ + Succinyl-CoA → CoA + CO2 + 5-Aminolevulinate  (cytosol)

17. choline dehydrogenase, EC 1.1.1.1
   NAD + Choline ⇌ Betaine aldehyde + NADH + H+  (cytosol)
   Genes: SCB77200.1 or SCB95958.1 or SCC06179.1 or SCC15549.1